Urea cycle in Acinetobacter baumannii NIPH 60
Subsystem of AGORA2 Acinetobacter baumannii NIPH 60, a genome-scale metabolic model of Acinetobacter baumannii NIPH 60, version 2.01. It holds 7 reactions and 9 genes.

reaction | equation | compartment | EC | gene rule | PMID
N-acetylglutamate synthase | Acetyl-CoA + L-glutamate -> N-acetyl-L-glutamate(2-) + CoA + H+ | cytosol | 2.3.1.1 | 1217647.3.1577_1.peg or 1217647.3.2418_19_1.peg or 1217647.3.2418_19_1.peg or 1217647.3.3063_1.peg | -
Acetylornithine deacetylase, reversible | N(2)-acetyl-L-ornithine + H2O <-> Acetate + Ornithine | cytosol | 3.5.1.14, 3.5.1.16 | 1217647.3.1066_8.peg or 1217647.3.1944_10.peg or 1217647.3.3349_10.peg or 1217647.3.3518_14.peg | -
ornithine carbamoyltransferase | Carbamoyl phosphate + Ornithine <-> L-citrulline + H+ + phosphate | cytosol | 2.1.3.3 | 1217647.3.1012_21.peg | -
Ornithine Decarboxylase | H+ + Ornithine -> CO2 + Putrescine | cytosol | 4.1.1.17 | - | -
Spermidine Synthase | S-Adenosylmethioninamine + Putrescine -> 5-Methylthioadenosine + H+ + Spermidine | cytosol | 2.5.1.16 | - | -
N-acetyl-g-glutamyl-phosphate reductase | 2-acetamido-5-oxopentanoate + NADP+ + phosphate <-> N-acetyl-L-gamma-glutamyl phosphate(3-) + H+ + NADPH | cytosol | 1.2.1.38 | 1217647.3.2202.peg | -
L-Glutamate 5-Semialdehyde Dehydratase (Spontaneous) | L-Glutamate 5-semialdehyde -> 1-Pyrroline-5-carboxylate + H2O + H+ | cytosol | - | - | -

Genes: 1217647.3.1577_1.peg, 1217647.3.2418_19_1.peg, 1217647.3.3063_1.peg, 1217647.3.1066_8.peg, 1217647.3.1944_10.peg, 1217647.3.3349_10.peg, 1217647.3.3518_14.peg, 1217647.3.2202.peg, 1217647.3.1012_21.peg